Steroid metabolism in an organism or community that the file does not name
Subsystem of iRno_heart (BonnieDougherty/Cardiotoxicity), a genome-scale metabolic model of an organism or community that the file does not name. It holds 46 reactions and 74 genes.

reaction | equation | compartment | EC | gene rule | PMID
RCR10700 | NAD+ + pregnenolone → H+ + NADH + progesterone | cytosol | 5.3.3.1 | 682974 or 100911154 or 360348 or 100911116 | 16023337
RCR13302 | H+ + NADPH + O2 + progesterone → 17alpha-hydroxyprogesterone + H2O + NADP+ | cytosol | 1.14.99.9 | 25146 | 10406467
RCR13303 | 17alpha-hydroxyprogesterone + H+ + NADPH + O2 → 4-androstene-3,17-dione + acetate + H2O + NADP+ | cytosol | 1.14.99.- | 25146 or 315644 | 7578007, 10049998
RCR12893 | 4-androstene-3,17-dione + H+ + NADPH → NADP+ + testosterone | cytosol | 1.1.1.62, 1.1.1.64 | 25322 or 29540 or 117182 or 79243 or 84013 or 361802 or 286964 or 289456 or 171516 or 100362350 | 2197970, 8547185, 8075637, 9536209, 10049998
RCR10712 | 2 H+ + O2 + testosterone → 19-hydroxytestosterone + H2O | cytosol | 1.14.14.1 | 24296 or 24297 or 25086 or 25426 or 310848 or 246767 or 24307 or 54246 or 308445 or 25147 or 65210 or 24299 or 56266 or 503122 or 293989 or 24894 or 29277 or 29298 or 361523 or 171522 or 24303 or 286953 or 100361492 or 266682 or 170509 or 313373 | -
RCR12945 | 19-hydroxytestosterone + 2 H+ + O2 → 19-oxo-testosterone + 2 H2O | cytosol | 1.14.14.1 | 24296 or 24297 or 25086 or 25426 or 310848 or 246767 or 24307 or 54246 or 308445 or 25147 or 65210 or 24299 or 56266 or 503122 or 293989 or 24894 or 29277 or 29298 or 361523 or 171522 or 24303 or 286953 or 100361492 or 266682 or 170509 or 313373 | -
RCR12946 | 19-oxo-testosterone + 2 H+ + O2 → estradiol-17beta + formate + H2O | cytosol | 1.14.14.1 | 24296 or 24297 or 25086 or 25426 or 310848 or 246767 or 24307 or 54246 or 308445 or 25147 or 65210 or 24299 or 56266 or 503122 or 293989 or 24894 or 29277 or 29298 or 361523 or 171522 or 24303 or 286953 or 100361492 or 266682 or 170509 or 313373 | -
RCR12895 | H+ + NADPH + testosterone → 5-alpha-dihydrotestosterone + NADP+ | cytosol | 1.3.1.22 | 24950 or 305291 or 64677 | 2339109, 1944596, 9208814, 17986282, 9536209
RCR12897 | 4-androstene-3,17-dione + H+ + NADPH ⇌ 5alpha-androstane-3,17-dione + NADP+ | cytosol | 1.3.1.3, 1.3.99.6 | 192242 | -
RCR10705 | 5alpha-androstane-3,17-dione + H+ + NADH → androsterone + NAD+ | cytosol | 1.1.1.209, 1.1.1.213, 1.1.1.50 | 191574 | 12943710, 7998972
RCR12899 | 5alpha-androstane-3,17-dione + H+ + NADPH → androsterone + NADP+ | cytosol | 1.1.1.209, 1.1.1.213, 1.1.1.50 | 191574 | 12943710, 7998972
RCR12947 | 4-androstene-3,17-dione + 2 H+ + O2 → 19-hydroxyandrostenedione + H2O | cytosol | 1.14.14.1 | 24296 or 24297 or 25086 or 25426 or 310848 or 246767 or 24307 or 54246 or 308445 or 25147 or 65210 or 24299 or 56266 or 503122 or 293989 or 24894 or 29277 or 29298 or 361523 or 171522 or 24303 or 286953 or 100361492 or 266682 or 170509 or 313373 | -
RCR12948 | 19-hydroxyandrostenedione + 2 H+ + O2 → 19-oxoandrostenedione + 2 H2O | cytosol | 1.14.14.1 | 24296 or 24297 or 25086 or 25426 or 310848 or 246767 or 24307 or 54246 or 308445 or 25147 or 65210 or 24299 or 56266 or 503122 or 293989 or 24894 or 29277 or 29298 or 361523 or 171522 or 24303 or 286953 or 100361492 or 266682 or 170509 or 313373 | -
RCR12949 | 19-oxoandrostenedione + 2 H+ + O2 → estrone + formate + H2O | cytosol | 1.14.14.1 | 24296 or 24297 or 25086 or 25426 or 310848 or 246767 or 24307 or 54246 or 308445 or 25147 or 65210 or 24299 or 56266 or 503122 or 293989 or 24894 or 29277 or 29298 or 361523 or 171522 or 24303 or 286953 or 100361492 or 266682 or 170509 or 313373 | -
RCR12950 | estrone + H+ + NADPH → estradiol-17beta + NADP+ | cytosol | 1.1.1.62 | 25322 or 29540 or 79243 or 84013 or 361802 or 286964 or 289456 or 100362350 | 19027824, 12943747
RCR12951 | estrone + PAPS → estrone 3-sulfate + PAP | cytosol | 2.8.2.4 | 25355 or 360268 | -
RCR12952 | estrone 3-sulfate + H2O → estrone + sulfate | cytosol | 3.1.6.1, 3.1.6.2 | 24800 or 310326 | -
RCR10714 | 4-hydroxy-17beta-estradiol + H2O2 → 17beta-estradiol-3,4-semiquinone + 2 H2O | cytosol | 1.11.1.7, 1.11.1.8, 1.11.2.2 | 94167 or 287610 or 303414 or 54314 or 303413 | -
RCR12830 | 3alpha,7alpha,12alpha-trihydroxy-5beta-cholest-24-enoyl-CoA + H2O → (24R,25R)3alpha,7alpha,12alpha,24-tetrahydroxy-5beta-cholestanoyl-CoA | mitochondrion | 4.2.1.107 | 171142 and 79244 and 24157 | 10709654
RCR12831 | (24R,25R)3alpha,7alpha,12alpha,24-tetrahydroxy-5beta-cholestanoyl-CoA + NAD+ ⇌ 3alpha,7alpha,12alpha-trihydroxy-5beta-24-oxocholestanoyl-CoA + H+ + NADH | mitochondrion | 1.1.1.35, 1.1.1.211 | 63864 and 113965 and 170670 | 10709654
RCR12832 | cholesterol + STAR → cholesterol-STAR | cytosol | - | 25557 or 293150 or 312113 or 291527 or 502348 or 296128 or 498130 or 691920 or 291699 | 15897605
RCR12833 | cholesterol-STAR → cholesterol + STAR | mitochondrion | - | - | 16973755
RCR12859 | cholesterol + H+ + NADPH + 2 O2 → 2 H2O + isocaproic-aldehyde + NADP+ + pregnenolone | mitochondrion | 1.14.15.6 | 29680 | 16232916
RCR12865 | cortisone + H+ + NADPH ⇌ cortisol + NADP+ | endoplasmic reticulum | 1.1.1.146 | 25116 | 11673786, 15466942, 7859916
RCR14538 | cortisone + H+ + NADH ⇌ cortisol + NAD+ | endoplasmic reticulum | 1.1.1.- | 25117 | 11673786, 15466942, 7859916
RCR12881 | H+ + NADPH + O2 + pregnenolone → 17alpha-hydroxypregnenolone + H2O + NADP+ | cytosol | 1.14.99.9 | 25146 | 10406467
RCR10172 | 17alpha-hydroxypregnenolone + NAD+ → 17alpha-hydroxyprogesterone + H+ + NADH | cytosol | 5.3.3.1 | 682974 or 100911154 or 360348 or 100911116 | 12205101
RCR12886 | 17alpha-hydroxypregnenolone + H+ + NADPH + O2 → acetate + dehydroepiandrosterone + H2O + NADP+ | cytosol | 1.14.99.- | 25146 or 315644 | 7578007, 10049998
RCR12882 | H+ + NADPH + O2 + pregnenolone → 17alpha-hydroxypregnenolone + H2O + NADP+ | endoplasmic reticulum | 1.14.99.9 | 25146 | 7893148
RCR12887 | 17alpha-hydroxypregnenolone + H+ + NADPH + O2 ⇌ acetate + dehydroepiandrosterone + H2O + NADP+ | endoplasmic reticulum | 1.14.99.- | 25146 or 315644 | 7578007, 10049998
RCR13304 | 17alpha-hydroxyprogesterone + H+ + NADPH + O2 ⇌ 4-androstene-3,17-dione + acetate + H2O + NADP+ | endoplasmic reticulum | 1.14.99.- | 25146 or 315644 | 7578007, 10049998
RCR12863 | 4-androstene-3,17-dione + H+ + NADPH + 2 O2 → estrone + formate + 2 H2O + NADP+ | endoplasmic reticulum | - | 24296 or 24297 or 25086 or 25426 or 310848 or 246767 or 24307 or 54246 or 308445 or 25147 or 65210 or 24299 or 56266 or 503122 or 24894 or 29277 or 29298 or 361523 or 171522 or 24303 or 286953 or 100361492 or 266682 or 170509 or 313373 | -
RCR14541 | estrone + H+ + NADH → estradiol-17beta + NAD+ | endoplasmic reticulum | 1.1.1.62, 1.1.1.64 | 25322 or 29540 or 79243 or 84013 or 361802 or 286964 or 289456 or 100362350 | 8099587
RCR20505 | estrone [endoplasmic reticulum] + H+ [cytosol] + NADPH [endoplasmic reticulum] → estradiol-17beta [endoplasmic reticulum] + NADP+ [endoplasmic reticulum] | several | 1.1.1.62, 1.1.1.64 | 25322 or 29540 or 79243 or 84013 or 361802 or 286964 or 289456 or 100362350 | 19027824
RCR12894 | 4-androstene-3,17-dione + H+ + NADPH → NADP+ + testosterone | endoplasmic reticulum | 1.1.1.62, 1.1.1.64 | 25322 or 29540 or 117182 or 79243 or 84013 or 361802 or 286964 or 289456 or 171516 or 100362350 | 10049998, 12429500
RCR12864 | H+ + NADPH + 2 O2 + testosterone → estradiol-17beta + formate + 2 H2O + NADP+ | endoplasmic reticulum | - | 24296 or 24297 or 25086 or 25426 or 310848 or 246767 or 24307 or 54246 or 308445 or 25147 or 65210 or 24299 or 56266 or 503122 or 24894 or 29277 or 29298 or 361523 or 171522 or 24303 or 286953 or 100361492 or 266682 or 170509 or 313373 | -
RCR14540 | 4-androstene-3,17-dione + H+ + NADH → NAD+ + testosterone | endoplasmic reticulum | 1.1.1.239 | 79243 or 361802 or 286964 or 100362350 | 8099587
RCR14539 | dehydroepiandrosterone + NAD+ → 4-androstene-3,17-dione + H+ + NADH | endoplasmic reticulum | 5.3.3.1 | 682974 or 100911154 or 360348 or 100911116 | 12832414
RCR14537 | 17alpha-hydroxypregnenolone + NAD+ → 17alpha-hydroxyprogesterone + H+ + NADH | endoplasmic reticulum | 5.3.3.1 | 682974 or 100911154 or 360348 or 100911116 | 12205101
RCR12862 | 17alpha-hydroxyprogesterone + H+ + NADPH + 0.5 O2 → 4-androstene-3,17-dione + acetaldehyde + H2O + NADP+ | endoplasmic reticulum | 1.14.99.9 | 25146 | 12915666
RCR12987 | 17beta-estradiol-3,4-semiquinone + 2 H2O → 4-hydroxy-17beta-estradiol + H2O2 | compartment l | 1.11.1.7, 1.11.1.8, 1.11.2.2 | 94167 or 287610 or 303414 or 54314 or 303413 | -
RCR12874 | androsterone + H+ + NADPH + 1.5 O2 → 16alpha-hydroxydehydroepiandrosterone + 2 H2O + NADP+ | endoplasmic reticulum | 1.1.1.270 | 29540 | 14643063
RCR12875 | 16alpha-hydroxydehydroepiandrosterone + H+ + NADPH → 5alpha-androstane-3,17-dione + H2O + NADP+ | endoplasmic reticulum | 5.3.3.1 | 682974 or 100911154 or 360348 or 100911116 | 11384872, 14643063
RCR12900 | 5alpha-androstane-3,17-dione + H+ + NADPH → androsterone + NADP+ | endoplasmic reticulum | 1.1.1.209, 1.1.1.213, 1.1.1.50 | 191574 | 14643063, 7650035, 12943710, 7998972
RCR14546 | 5alpha-androstane-3,17-dione + H+ + NADH → androsterone + NAD+ | endoplasmic reticulum | 1.1.1.209, 1.1.1.213, 1.1.1.50 | 191574 | 14643063, 7650035, 12943710, 7998972
RCR14542 | 16alpha-hydroxydehydroepiandrosterone + H+ + NADH → 5alpha-androstane-3,17-dione + H2O + NAD+ | endoplasmic reticulum | 5.3.3.1 | 682974 or 100911154 or 360348 or 100911116 | 11384872, 14643063